Model Exported from COBRA Toolbox (hongzhonglu/yeast_GEM_multi_omics_analysis): Transport [erm, gm]
Organism: Saccharomyces cerevisiae S288C
32 reactions and 2 genes.

1. diglyceride (1-16:0, 2-16:1) transport, ER membrane-Golgi membrane
   diglyceride (1-16:0, 2-16:1) (s_2967) <-> diglyceride (1-16:0, 2-16:1) (s_2996)  (cytoplasm)

2. diglyceride (1-16:1, 2-16:1) transport, ER membrane-Golgi membrane
   diglyceride (1-16:1, 2-16:1) (s_2969) <-> diglyceride (1-16:1, 2-16:1) (s_3000)  (cytoplasm)

3. diglyceride (1-18:0, 2-16:1) transport, ER membrane-Golgi membrane
   diglyceride (1-18:0, 2-16:1) (s_2971) <-> diglyceride (1-18:0, 2-16:1) (s_3004)  (cytoplasm)

4. diglyceride (1-18:1, 2-16:1) transport, ER membrane-Golgi membrane
   diglyceride (1-18:1, 2-16:1) (s_2973) <-> diglyceride (1-18:1, 2-16:1) (s_3008)  (cytoplasm)

5. diglyceride (1-16:0, 2-18:1) transport, ER membrane-Golgi membrane
   diglyceride (1-16:0, 2-18:1) (s_2968) <-> diglyceride (1-16:0, 2-18:1) (s_2998)  (cytoplasm)

6. diglyceride (1-16:1, 2-18:1) transport, ER membrane-Golgi membrane
   diglyceride (1-16:1, 2-18:1) (s_2970) <-> diglyceride (1-16:1, 2-18:1) (s_3002)  (cytoplasm)

7. diglyceride (1-18:0, 2-18:1) transport, ER membrane-Golgi membrane
   diglyceride (1-18:0, 2-18:1) (s_2972) <-> diglyceride (1-18:0, 2-18:1) (s_3006)  (cytoplasm)

8. diglyceride (1-18:1, 2-18:1) transport, ER membrane-Golgi membrane
   diglyceride (1-18:1, 2-18:1) (s_2974) <-> diglyceride (1-18:1, 2-18:1) (s_3010)  (cytoplasm)

9. phosphatidate (1-16:0, 2-16:1) transport, ER membrane-Golgi membrane
   phosphatidate (1-16:0, 2-16:1) (s_2954) <-> phosphatidate (1-16:0, 2-16:1) (s_2993)  (cytoplasm)

10. phosphatidate (1-16:1, 2-16:1) transport, ER membrane-Golgi membrane
   phosphatidate (1-16:1, 2-16:1) (s_2956) <-> phosphatidate (1-16:1, 2-16:1) (s_2999)  (cytoplasm)

11. phosphatidate (1-18:0, 2-16:1) transport, ER membrane-Golgi membrane
   phosphatidate (1-18:0, 2-16:1) (s_2958) <-> phosphatidate (1-18:0, 2-16:1) (s_3003)  (cytoplasm)

12. phosphatidate (1-18:1, 2-16:1) transport, ER membrane-Golgi membrane
   phosphatidate (1-18:1, 2-16:1) (s_2960) <-> phosphatidate (1-18:1, 2-16:1) (s_3007)  (cytoplasm)

13. phosphatidate (1-16:0, 2-18:1) transport, ER membrane-Golgi membrane
   phosphatidate (1-16:0, 2-18:1) (s_2955) <-> phosphatidate (1-16:0, 2-18:1) (s_2997)  (cytoplasm)

14. phosphatidate (1-16:1, 2-18:1) transport, ER membrane-Golgi membrane
   phosphatidate (1-16:1, 2-18:1) (s_2957) <-> phosphatidate (1-16:1, 2-18:1) (s_3001)  (cytoplasm)

15. phosphatidate (1-18:0, 2-18:1) transport, ER membrane-Golgi membrane
   phosphatidate (1-18:0, 2-18:1) (s_2959) <-> phosphatidate (1-18:0, 2-18:1) (s_3005)  (cytoplasm)

16. phosphatidate (1-18:1, 2-18:1) transport, ER membrane-Golgi membrane
   phosphatidate (1-18:1, 2-18:1) (s_2961) <-> phosphatidate (1-18:1, 2-18:1) (s_3009)  (cytoplasm)

17. 1-phosphatidyl-1D-myo-inositol (1-16:0, 2-16:1) transport, ER membrane-Golgi membrane
   1-phosphatidyl-1D-myo-inositol (1-16:0, 2-16:1) (s_3118) <-> 1-phosphatidyl-1D-myo-inositol (1-16:0, 2-16:1) (s_3358)  (cytoplasm)

18. 1-phosphatidyl-1D-myo-inositol (1-16:1, 2-16:1) transport, ER membrane-Golgi membrane
   1-phosphatidyl-1D-myo-inositol (1-16:1, 2-16:1) (s_3119) <-> 1-phosphatidyl-1D-myo-inositol (1-16:1, 2-16:1) (s_3362)  (cytoplasm)

19. 1-phosphatidyl-1D-myo-inositol (1-18:0, 2-16:1) transport, ER membrane-Golgi membrane
   1-phosphatidyl-1D-myo-inositol (1-18:0, 2-16:1) (s_3120) <-> 1-phosphatidyl-1D-myo-inositol (1-18:0, 2-16:1) (s_3364)  (cytoplasm)

20. 1-phosphatidyl-1D-myo-inositol (1-18:1, 2-16:1) transport, ER membrane-Golgi membrane
   1-phosphatidyl-1D-myo-inositol (1-18:1, 2-16:1) (s_3121) <-> 1-phosphatidyl-1D-myo-inositol (1-18:1, 2-16:1) (s_3366)  (cytoplasm)

21. 1-phosphatidyl-1D-myo-inositol (1-16:0, 2-18:1) transport, ER membrane-Golgi membrane
   1-phosphatidyl-1D-myo-inositol (1-16:0, 2-18:1) (s_3122) <-> 1-phosphatidyl-1D-myo-inositol (1-16:0, 2-18:1) (s_3368)  (cytoplasm)

22. 1-phosphatidyl-1D-myo-inositol (1-16:1, 2-18:1) transport, ER membrane-Golgi membrane
   1-phosphatidyl-1D-myo-inositol (1-16:1, 2-18:1) (s_3123) <-> 1-phosphatidyl-1D-myo-inositol (1-16:1, 2-18:1) (s_3370)  (cytoplasm)

23. 1-phosphatidyl-1D-myo-inositol (1-18:0, 2-18:1) transport, ER membrane-Golgi membrane
   1-phosphatidyl-1D-myo-inositol (1-18:0, 2-18:1) (s_3124) <-> 1-phosphatidyl-1D-myo-inositol (1-18:0, 2-18:1) (s_3372)  (cytoplasm)

24. 1-phosphatidyl-1D-myo-inositol (1-18:1, 2-18:1) transport, ER membrane-Golgi membrane
   1-phosphatidyl-1D-myo-inositol (1-18:1, 2-18:1) (s_3125) <-> 1-phosphatidyl-1D-myo-inositol (1-18:1, 2-18:1) (s_3374)  (cytoplasm)

25. phosphatidyl-L-serine (1-16:0, 2-16:1) transport, ER membrane-Golgi membrane
   phosphatidyl-L-serine (1-16:0, 2-16:1) (s_3109) <-> phosphatidyl-L-serine (1-16:0, 2-16:1) (s_3145)  (cytoplasm)
   Genes: NEO1 or DNF3

26. phosphatidyl-L-serine (1-16:1, 2-16:1) transport, ER membrane-Golgi membrane
   phosphatidyl-L-serine (1-16:1, 2-16:1) (s_3110) <-> phosphatidyl-L-serine (1-16:1, 2-16:1) (s_3149)  (cytoplasm)
   Genes: NEO1 or DNF3

27. phosphatidyl-L-serine (1-18:0, 2-16:1) transport, ER membrane-Golgi membrane
   phosphatidyl-L-serine (1-18:0, 2-16:1) (s_3111) <-> phosphatidyl-L-serine (1-18:0, 2-16:1) (s_3151)  (cytoplasm)
   Genes: NEO1 or DNF3

28. phosphatidyl-L-serine (1-18:1, 2-16:1) transport, ER membrane-Golgi membrane
   phosphatidyl-L-serine (1-18:1, 2-16:1) (s_3112) <-> phosphatidyl-L-serine (1-18:1, 2-16:1) (s_3153)  (cytoplasm)
   Genes: NEO1 or DNF3

29. phosphatidyl-L-serine (1-16:0, 2-18:1) transport, ER membrane-Golgi membrane
   phosphatidyl-L-serine (1-16:0, 2-18:1) (s_3113) <-> phosphatidyl-L-serine (1-16:0, 2-18:1) (s_3155)  (cytoplasm)
   Genes: NEO1 or DNF3

30. phosphatidyl-L-serine (1-16:1, 2-18:1) transport, ER membrane-Golgi membrane
   phosphatidyl-L-serine (1-16:1, 2-18:1) (s_3114) <-> phosphatidyl-L-serine (1-16:1, 2-18:1) (s_3157)  (cytoplasm)
   Genes: NEO1 or DNF3

31. phosphatidyl-L-serine (1-18:0, 2-18:1) transport, ER membrane-Golgi membrane
   phosphatidyl-L-serine (1-18:0, 2-18:1) (s_3115) <-> phosphatidyl-L-serine (1-18:0, 2-18:1) (s_3159)  (cytoplasm)
   Genes: NEO1 or DNF3

32. phosphatidyl-L-serine (1-18:1, 2-18:1) transport, ER membrane-Golgi membrane
   phosphatidyl-L-serine (1-18:1, 2-18:1) (s_3116) <-> phosphatidyl-L-serine (1-18:1, 2-18:1) (s_3161)  (cytoplasm)
   Genes: NEO1 or DNF3

Genes: NEO1, DNF3